One subsystem of Generated by homology with MetaCyc database (JunGeng/Microbiota-D3), a genome-scale metabolic model of Streptococcus sp. C150: 3 reactions and 2 genes.

1. citrate synthase, EC 2.3.3.16, 2.3.3.1
   acetyl-CoA + oxaloacetate + H2O → citrate + CoA + H+  (system)
   Genes: WP_008534297.1

2. citrate hydro-lyase;citrate dehydratase;citrate hydro-lyase (cis-aconitate-forming);aconitase;aconitate hydratase;Cytoplasmic aconitate hydratase
   citrate ⇌ cis-aconitate + H2O  (system)
   Genes: WP_008534296.1

3. D-threo-isocitrate hydro-lyase (cis-aconitate-forming);aconitate hydratase;aconitase
   cis-aconitate + H2O ⇌ D-threo-isocitrate  (system)
   Genes: WP_008534296.1

Subsystem: methylaspartate cycle